Pathway: beta-Alanine metabolism - Caulobacter sp. NIBR1757
KEGG pathway caub00410
Organism: Caulobacter sp. NIBR1757 (Prokaryotes > Bacteria > Alphaproteobacteria > Caulobacter)
Derived from the reference map by orthology, which does not show that the pathway is active here.
Only part of this genome's gene assignments is listed here.
Class: Metabolism > Metabolism of other amino acids

Reactions:
* 3-Oxopropanoate => Acetyl-CoA. 3-Oxopropanoate + CoA + NAD+ <=> Acetyl-CoA + CO2 + NADH + H+ (R00705, EC 1.2.1.18, 1.2.1.27). Catalysed by malonate-semialdehyde dehydrogenase (acetylating) / methylmalonate-semialdehyde dehydrogenase: bauC (AMEJIAPC_00216).
* 3-Oxopropanoate => Acetyl-CoA. 3-Oxopropanoate + CoA + NADP+ <=> Acetyl-CoA + CO2 + NADPH + H+ (R00706, EC 1.2.1.18). Catalysed by malonate-semialdehyde dehydrogenase (acetylating) / methylmalonate-semialdehyde dehydrogenase: bauC.
* beta-Alanine => Pantothenate. ATP + (R)-Pantoate + beta-Alanine <=> AMP + Diphosphate + Pantothenate (R02473, EC 6.3.2.1). Catalysed by pantoate--beta-alanine ligase: panC (AMEJIAPC_02230).
* L-Aspartate => beta-Alanine. L-Aspartate <=> beta-Alanine + CO2 (R00489, EC 4.1.1.11). Catalysed by aspartate 1-decarboxylase: panD (AMEJIAPC_01205).
* 3-Aminopropanal => beta-Alanine. 3-Aminopropanal + NAD+ + H2O <=> beta-Alanine + NADH + H+ (R00904, EC 1.2.1.3). Catalysed by aldehyde dehydrogenase (NAD+): ald_2 (AMEJIAPC_00402).
* 4-Aminobutyraldehyde => 4-Aminobutanoate. 4-Aminobutyraldehyde + NAD+ + H2O <=> 4-Aminobutanoate + NADH + H+ (R02549, EC 1.2.1.3). Catalysed by aldehyde dehydrogenase (NAD+): ald_2.
